One subsystem of Model Exported from COBRA Toolbox (hongzhonglu/yeast_GEM_multi_omics_analysis), a genome-scale metabolic model of Saccharomyces cerevisiae S288C: 8 reactions and 13 genes.

1. 2-aminoadipate transaminase
   2-oxoadipic acid + L-glutamate <-> 2-oxoglutarate + L-2-aminoadipate  (cytoplasm)
   Genes: YER152C or ARO8 or BNA3

2. L-aminoadipate-semialdehyde dehydrogenase (NADPH)
   ATP + H+ + L-2-aminoadipate + NADPH -> AMP + diphosphate + L-allysine + NADP(+)  (cytoplasm)
   Genes: LYS2 and LYS5

3. saccharopine dehydrogenase (NADP, L-glutamate forming)
   H+ + L-allysine + L-glutamate + NADPH -> H2O + L-saccharopine + NADP(+)  (cytoplasm)
   Genes: LYS9

4. saccharopine dehydrogenase (NAD, L-lysine forming)
   H2O + L-saccharopine + NAD -> 2-oxoglutarate + H+ + L-lysine + NADH  (cytoplasm)
   Genes: LYS1

5. 2-methylcitrate dehydratase
   homocitrate <-> but-1-ene-1,2,4-tricarboxylic acid + H2O  (cytoplasm)
   Genes: LYS4
   Note: MetaNetX ID curated (PR #220)

6. homoacontinate hydratase
   but-1-ene-1,2,4-tricarboxylic acid + H2O <-> homoisocitrate  (cytoplasm)
   Genes: ACO2 or LYS4

7. homoisocitrate dehydrogenase
   homoisocitrate + NAD -> 2-oxoadipic acid + carbon dioxide + NADH  (cytoplasm)
   Genes: LYS12
   Note: model.S(606,430) curated (PR #222)

8. S-Adenosyl-L-methionine:histone-L-lysine N6-methyltransferase
   S-adenosyl-L-methionine + L-lysine-[histone] <-> H+ + S-adenosyl-L-homocysteine + N6-methyl-L-lysine-[histone]  (cytoplasm)
   Genes: SET1 or DOT1 or SET2
   Note: added after new annotation (PR #142)

Subsystem: Lysine metabolism